One subsystem of 102611.3 (emmamglass/PATHGENN), a genome-scale metabolic model of Helicobacter pylori J166: 3 reactions and 1 gene.
The model file names no subsystems; reactions are grouped by the subsystem or pathway that their identifiers have in BiGG, VMH, KEGG or MetaCyc, so a group may be only a fragment of its pathway.

reaction | equation | compartment | EC | gene rule | PMID
(-)-Limonene,NADPH:oxygen oxidoreductase (6-hydroxylating) | Limonene + NADPH + O2 + H+ => (-)-trans-Carveol + H2O + NADP | cytosol | 1.14.13.48 | ag:AAC25032 | -
Carveol Dehydrogenase | NADP + (-)-trans-Carveol <=> Carvol + NADPH + H+ | cytosol | 1.1.1.243 | ag:AAC25032 | -
(-)-Limonene,NADPH:oxygen oxidoreductase (7-hydroxylating) | NADPH + O2 + H+ + Limonene => Perillyl alcohol + H2O + NADP | cytosol | 1.14.13.49 | ag:AAC25032 | -

Subsystem: Monoterpenoid biosynthesis